A KEGG organism pathway
Organism: Helicobacter pylori 35A (Prokaryotes > Bacteria > Campylobacterota > Helicobacter)
The steps and any description are KEGG's general ones. This genome's genes are matched to them by orthology.

Genes
- nth (HMPREF4655_21016): endonuclease III [K10773; EC 3.2.2.-, 4.2.99.18]
- ung (HMPREF4655_20269): uracil-DNA glycosylase [K03648; EC 3.2.2.27]
- HMPREF4655_20385: putative A/G-specific adenine glycosylase [K03575; EC 3.2.2.31]
- HMPREF4655_20950: uracil-DNA glycosylase, family 4 [K21929; EC 3.2.2.27]
- xth (HMPREF4655_20119): exodeoxyribonuclease III [K01142; EC 3.1.11.2]
- recJ (HMPREF4655_20589): single-stranded-DNA-specific exonuclease RecJ [K07462; EC 3.1.-.-]
- ligA (HMPREF4655_20986): DNA ligase (NAD+) [K01972; EC 6.5.1.2]

The pathway described above: Base excision repair - Helicobacter pylori 35A
KEGG pathway hpo03410
Class: Genetic Information Processing > Replication and repair
